Lactobacillus brantae DSM 23927 (Tjmoutinho/Lactobacillus): Glycolysis / Gluconeogenesis
Organism: Lacticaseibacillus brantae DSM 23927
18 reactions and 22 genes.
The model file names no subsystems; reactions are grouped by the subsystem or pathway that their identifiers have in BiGG, VMH, KEGG or MetaCyc, so a group may be only a fragment of its pathway.

1. ITP:oxaloacetate carboxy-lyase (adding ITP; phosphoenolpyruvate-forming), EC 4.1.1.32
   Oxaloacetate + ITP <=> CO2 + Phosphoenolpyruvate + IDP  (cytosol)
   Genes: 1423727_._3_._peg_._524

2. ATP:pyruvate 2-O-phosphotransferase, EC 2.7.1.40
   ATP + Pyruvate <=> ADP + Phosphoenolpyruvate + H+  (cytosol)
   Genes: 1423727_._3_._peg_._299

3. 2-phospho-D-glycerate hydro-lyase (phosphoenolpyruvate-forming), EC 4.2.1.11
   2-Phospho-D-glycerate <=> H2O + Phosphoenolpyruvate  (cytosol)
   Genes: 1423727_._3_._peg_._81

4. D-Glyceraldehyde-3-phosphate:NAD+ oxidoreductase(phosphorylating), EC 1.2.1.12, 1.2.1.59
   NAD + Phosphate + Glyceraldehyde3-phosphate <=> NADH + H+ + 1,3-Bisphospho-D-glycerate  (cytosol)
   Genes: 1423727_._3_._peg_._1233 or 1423727_._3_._peg_._78

5. ATP:3-phospho-D-glycerate 1-phosphotransferase, EC 2.7.2.3
   ATP + 3-Phosphoglycerate <=> ADP + 1,3-Bisphospho-D-glycerate  (cytosol)
   Genes: 1423727_._3_._peg_._79

6. 3-phospho-D-glycerate 1,2-phosphomutase, EC 5.4.2.1, 5.4.2.4
   H+ + 1,3-Bisphospho-D-glycerate <=> DPG  (cytosol)
   Genes: 1423727_._3_._peg_._65

7. GTP:oxaloacetate carboxy-lyase (adding GTP;phosphoenolpyruvate-forming), EC 4.1.1.32
   Oxaloacetate + GTP => CO2 + GDP + Phosphoenolpyruvate  (cytosol)
   Genes: 1423727_._3_._peg_._524

8. (S)-Lactate:NAD+ oxidoreductase, EC 1.1.1.27
   NAD + L-Lactate <=> NADH + Pyruvate + H+  (cytosol)
   Genes: 1423727_._3_._peg_._1743 or 1423727_._3_._peg_._1743

9. pyruvate:thiamin diphosphate acetaldehydetransferase (decarboxylating), EC 1.2.4.1, 2.2.1.6, 4.1.1.1
   Pyruvate + TPP + H+ => CO2 + 2-Hydroxyethyl-ThPP  (cytosol)
   Genes: 1423727_._3_._peg_._1719 or (1423727_._3_._peg_._250 and 1423727_._3_._peg_._251)

10. 2-(alpha-Hydroxyethyl)thiamine diphosphate:lipoamide, EC 1.2.4.1
   Lipoamide + 2-Hydroxyethyl-ThPP <=> TPP + S-Acetyldihydrolipoamide  (cytosol)
   Genes: 1423727_._3_._peg_._250 and 1423727_._3_._peg_._251

11. acetyl-CoA:enzyme N6-(dihydrolipoyl)lysine S-acetyltransferase, EC 2.3.1.12
   Acetyl-CoA + Dihydrolipoamide <=> CoA + S-Acetyldihydrolipoamide  (cytosol)
   Genes: 1423727_._3_._peg_._252

12. D-glyceraldehyde-3-phosphate aldose-ketose-isomerase, EC 5.3.1.1
   Glyceraldehyde3-phosphate <=> Glycerone-phosphate  (cytosol)
   Genes: 1423727_._3_._peg_._80

13. ATP:beta-D-glucose 6-phosphotransferase, EC 2.7.1.1, 2.7.1.2
   ATP + beta-D-Glucose <=> ADP + H+ + beta-D-Glucose 6-phosphate  (cytosol)
   Genes: 1423727_._3_._peg_._554

14. beta-D-Glucose 6-phosphate ketol-isomerase, EC 5.3.1.9
   beta-D-Glucose 6-phosphate <=> D-fructose-6-phosphate  (cytosol)
   Genes: 1423727_._3_._peg_._705

15. alpha-D-Glucose 6-phosphate ketol-isomerase, EC 5.1.3.15, 5.3.1.9
   D-glucose-6-phosphate <=> beta-D-Glucose 6-phosphate  (cytosol)
   Genes: 1423727_._3_._peg_._705

16. 2-Phospho-D-glycerate 2,3-phosphomutase, EC 5.4.2.1, 5.4.2.11, 5.4.2.12
   2-Phospho-D-glycerate <=> 3-Phosphoglycerate  (cytosol)
   Genes: 1423727_._3_._peg_._1061 or 1423727_._3_._peg_._1076 or 1423727_._3_._peg_._1079 or 1423727_._3_._peg_._1082 or 1423727_._3_._peg_._1596

17. Ethanol:NAD+ oxidoreductase, EC 1.1.1.1, 1.1.1.71
   NAD + Ethanol <=> NADH + H+ + Acetaldehyde  (cytosol)
   Genes: 1423727_._3_._peg_._1674 or 1423727_._3_._peg_._1674

18. alpha-D-Glucose 1-phosphate 1,6-phosphomutase, EC 5.4.2.2, 5.4.2.5
   Glucose-1-phosphate <=> D-glucose-6-phosphate  (cytosol)
   Genes: 1423727_._3_._peg_._1599

Genes: 1423727_._3_._peg_._250, 1423727_._3_._peg_._251, 1423727_._3_._peg_._524, 1423727_._3_._peg_._299, 1423727_._3_._peg_._1233, 1423727_._3_._peg_._78, 1423727_._3_._peg_._705, 1423727_._3_._peg_._1743, 1423727_._3_._peg_._80, 1423727_._3_._peg_._252, 1423727_._3_._peg_._554, 1423727_._3_._peg_._79, 1423727_._3_._peg_._1061, 1423727_._3_._peg_._1076, 1423727_._3_._peg_._1079, 1423727_._3_._peg_._1082, 1423727_._3_._peg_._1596, 1423727_._3_._peg_._1674, 1423727_._3_._peg_._1719, 1423727_._3_._peg_._81, 1423727_._3_._peg_._65, 1423727_._3_._peg_._1599